Methionine Metabolism in Homo sapiens
Subsystem of Homo sapiens (RyanYip-Kat/scCompass), a genome-scale metabolic model of Homo sapiens. It holds 5 reactions and 11 genes.

1. Adenosylhomocysteinase, EC 3.3.1.1
   S-Adenosyl-L-homocysteine + H2O ⇌ Adenosine + L-Homocysteine  (cytosol)
   Genes: AHCYL1 or AHCY or AHCYL1

2. Cystathionine beta synthase, EC 4.2.1.22
   L-Homocysteine + L-Serine → L-Cystathionine + H2O  (cytosol)
   Genes: CBS

3. Methionine synthase, EC 2.1.1.13
   5-Methyltetrahydrofolate + L-Homocysteine → H+ + L-Methionine + 5,6,7,8-Tetrahydrofolate  (cytosol)
   Genes: MTR

4. Methionine adenosyltransferase, EC 2.5.1.6
   ATP + H2O + L-Methionine → S-Adenosyl-L-methionine + Phosphate + Diphosphate  (cytosol)
   Genes: (MAT2B and MAT2A) or MAT1A or (MAT2B and MAT2A)

5. DNA (cytosine-5-)-methyltransferase, nucleus, EC 2.1.1.37
   S-Adenosyl-L-methionine + DNA → S-Adenosyl-L-homocysteine + DNA 5-methylcytosine + H+  (nucleus)
   Genes: DNMT3A or TRDMT1 or TRDMT1 or DNMT3B or DNMT3A or TRDMT1 or DNMT3A or TRDMT1 or DNMT1 or TRDMT1 or DNMT3B or DNMT3B or DNMT3B or DNMT3A or TRDMT1